# Biosynthesis of secondary metabolites - Blautia pseudococcoides (part 1 of 2)
KEGG pathway byl01110
Organism: Blautia pseudococcoides (Prokaryotes > Bacteria > Clostridia > Blautia)
Projected from a reference pathway through KEGG orthologs, so not all of it need apply to this organism.
Class: Pathway map

Valine/isoleucine biosynthesis, pyruvate => valine / 2-oxobutanoate => isoleucine (module M00019, complete in this genome):
1. Pyruvate <=> (S)-2-Acetolactate. (S)-2-Acetolactate + CO2 <=> 2 Pyruvate (R00226, EC 2.2.1.6). Catalysed by acetolactate synthase I/II/III large subunit: A4V09_04165, A4V09_13205; acetolactate synthase I/III small subunit: A4V09_08515, A4V09_13210.
2. (S)-2-Acetolactate <=> 3-Hydroxy-3-methyl-2-oxobutanoic acid (R05071, EC 1.1.1.86). Catalysed by ketol-acid reductoisomerase: A4V09_08510.
3. 3-Hydroxy-3-methyl-2-oxobutanoic acid <=> (R)-2,3-Dihydroxy-3-methylbutanoate. (R)-2,3-Dihydroxy-3-methylbutanoate + NADP+ <=> 3-Hydroxy-3-methyl-2-oxobutanoic acid + NADPH + H+ (R04440, EC 1.1.1.86). Catalysed by ketol-acid reductoisomerase: A4V09_08510.
Alternative to steps 2-3: (S)-2-Acetolactate => (R)-2,3-Dihydroxy-3-methylbutanoate. (R)-2,3-Dihydroxy-3-methylbutanoate + NADP+ <=> (S)-2-Acetolactate + NADPH + H+ (R04439, EC 1.1.1.86). Catalysed by ketol-acid reductoisomerase: A4V09_08510.
4. (R)-2,3-Dihydroxy-3-methylbutanoate <=> 3-Methyl-2-oxobutanoic acid. (R)-2,3-Dihydroxy-3-methylbutanoate <=> 3-Methyl-2-oxobutanoic acid + H2O (R04441, EC 4.2.1.9). Catalysed by dihydroxy-acid dehydratase: A4V09_04160, A4V09_20415, A4V09_21795.
5. 3-Methyl-2-oxobutanoic acid <=> L-Valine. L-Valine + 2-Oxoglutarate <=> 3-Methyl-2-oxobutanoic acid + L-Glutamate (R01214, EC 2.6.1.42). Catalysed by branched-chain amino acid aminotransferase: A4V09_11200, A4V09_14785.
6. New starting compound: 2-Oxobutanoate <=> (S)-2-Aceto-2-hydroxybutanoate. Pyruvate + 2-Oxobutanoate <=> (S)-2-Aceto-2-hydroxybutanoate + CO2 (R08648, EC 2.2.1.6). Catalysed by acetolactate synthase I/II/III large subunit: A4V09_04165, A4V09_13205; acetolactate synthase I/III small subunit: A4V09_08515, A4V09_13210.
7. (S)-2-Aceto-2-hydroxybutanoate <=> (R)-3-Hydroxy-3-methyl-2-oxopentanoate (R05069, EC 1.1.1.86). Catalysed by ketol-acid reductoisomerase: A4V09_08510.
8. (R)-3-Hydroxy-3-methyl-2-oxopentanoate <=> (R)-2,3-Dihydroxy-3-methylpentanoate. (R)-2,3-Dihydroxy-3-methylpentanoate + NADP+ <=> (R)-3-Hydroxy-3-methyl-2-oxopentanoate + NADPH + H+ (R05068, EC 1.1.1.86). Catalysed by ketol-acid reductoisomerase: A4V09_08510.
9. (R)-2,3-Dihydroxy-3-methylpentanoate <=> (S)-3-Methyl-2-oxopentanoic acid. (R)-2,3-Dihydroxy-3-methylpentanoate <=> (S)-3-Methyl-2-oxopentanoic acid + H2O (R05070, EC 4.2.1.9). Catalysed by dihydroxy-acid dehydratase: A4V09_04160, A4V09_20415, A4V09_21795.
10. (S)-3-Methyl-2-oxopentanoic acid <=> L-Isoleucine. L-Isoleucine + 2-Oxoglutarate <=> (S)-3-Methyl-2-oxopentanoic acid + L-Glutamate (R02199, EC 2.6.1.42). Catalysed by branched-chain amino acid aminotransferase: A4V09_11200, A4V09_14785.

Lysine biosynthesis, DAP aminotransferase pathway, aspartate => lysine (module M00527, complete in this genome):
1. L-Aspartate <=> 4-Phospho-L-aspartate. ATP + L-Aspartate <=> ADP + 4-Phospho-L-aspartate (R00480, EC 2.7.2.4). Catalysed by aspartate kinase: A4V09_04950, A4V09_12110.
2. 4-Phospho-L-aspartate <=> L-Aspartate 4-semialdehyde. L-Aspartate 4-semialdehyde + Orthophosphate + NADP+ <=> 4-Phospho-L-aspartate + NADPH + H+ (R02291, EC 1.2.1.11). Catalysed by aspartate-semialdehyde dehydrogenase: A4V09_04395.
3. L-Aspartate 4-semialdehyde <=> (2S,4S)-4-Hydroxy-2,3,4,5-tetrahydrodipicolinate. L-Aspartate 4-semialdehyde + Pyruvate <=> (2S,4S)-4-Hydroxy-2,3,4,5-tetrahydrodipicolinate + H2O (R10147, EC 4.3.3.7). Catalysed by 4-hydroxy-tetrahydrodipicolinate synthase: A4V09_07680, A4V09_22715.
4. (2S,4S)-4-Hydroxy-2,3,4,5-tetrahydrodipicolinate <=> 2,3,4,5-Tetrahydrodipicolinate. 2,3,4,5-Tetrahydrodipicolinate + NAD+ + H2O <=> (2S,4S)-4-Hydroxy-2,3,4,5-tetrahydrodipicolinate + NADH + H+ (R04198, EC 1.17.1.8). Catalysed by 4-hydroxy-tetrahydrodipicolinate reductase: A4V09_22720. Alternatively: 2,3,4,5-Tetrahydrodipicolinate + NADP+ + H2O <=> (2S,4S)-4-Hydroxy-2,3,4,5-tetrahydrodipicolinate + NADPH + H+ (R04199, EC 1.17.1.8). Catalysed by 4-hydroxy-tetrahydrodipicolinate reductase: A4V09_22720.
5. 2,3,4,5-Tetrahydrodipicolinate <=> LL-2,6-Diaminoheptanedioate. LL-2,6-Diaminoheptanedioate + 2-Oxoglutarate <=> 2,3,4,5-Tetrahydrodipicolinate + L-Glutamate + H2O (R07613, EC 2.6.1.83). Catalysed by LL-diaminopimelate aminotransferase: A4V09_20160.
6. LL-2,6-Diaminoheptanedioate <=> meso-2,6-Diaminoheptanedioate (R02735, EC 5.1.1.7). Catalysed by diaminopimelate epimerase: A4V09_01505, A4V09_23485.
7. meso-2,6-Diaminoheptanedioate <=> L-Lysine. meso-2,6-Diaminoheptanedioate <=> L-Lysine + CO2 (R00451, EC 4.1.1.20). Catalysed by diaminopimelate decarboxylase: A4V09_03125, A4V09_12275.

Tryptophan biosynthesis, chorismate => tryptophan (module M00023, complete in this genome):
1. Chorismate <=> Anthranilate. Chorismate + Ammonia <=> Anthranilate + Pyruvate + H2O (R00985, EC 4.1.3.27). Catalysed by anthranilate synthase component I: A4V09_05840; anthranilate synthase/phosphoribosyltransferase: A4V09_23850. Alternatively: Chorismate + L-Glutamine <=> Anthranilate + Pyruvate + L-Glutamate (R00986, EC 4.1.3.27). Catalysed by anthranilate synthase component I: A4V09_05840; anthranilate synthase/phosphoribosyltransferase: A4V09_23850.
2. Anthranilate <=> N-(5-Phospho-D-ribosyl)anthranilate. N-(5-Phospho-D-ribosyl)anthranilate + Diphosphate <=> Anthranilate + 5-Phospho-alpha-D-ribose 1-diphosphate (R01073, EC 2.4.2.18). Catalysed by anthranilate synthase/phosphoribosyltransferase: A4V09_23850.
3. N-(5-Phospho-D-ribosyl)anthranilate <=> 1-(2-Carboxyphenylamino)-1-deoxy-D-ribulose 5-phosphate (R03509, EC 5.3.1.24). Catalysed by phosphoribosylanthranilate isomerase: A4V09_05855.
4. 1-(2-Carboxyphenylamino)-1-deoxy-D-ribulose 5-phosphate <=> Indoleglycerol phosphate. 1-(2-Carboxyphenylamino)-1-deoxy-D-ribulose 5-phosphate <=> Indoleglycerol phosphate + CO2 + H2O (R03508, EC 4.1.1.48). Catalysed by indole-3-glycerol phosphate synthase: A4V09_05850.
5. Indoleglycerol phosphate <=> L-Tryptophan. L-Serine + Indoleglycerol phosphate <=> L-Tryptophan + D-Glyceraldehyde 3-phosphate + H2O (R02722, EC 4.2.1.20). Catalysed by tryptophan synthase alpha chain: A4V09_05865; tryptophan synthase beta chain: A4V09_05860; tryptophan synthase beta chain: A4V09_04335, A4V09_10055.

Leucine biosynthesis, 2-oxoisovalerate => 2-oxoisocaproate (module M00432, complete in this genome):
1. 3-Methyl-2-oxobutanoic acid + Acetyl-CoA <=> alpha-Isopropylmalate. alpha-Isopropylmalate + CoA <=> Acetyl-CoA + 3-Methyl-2-oxobutanoic acid + H2O (R01213, EC 2.3.3.13). Catalysed by 2-isopropylmalate synthase: A4V09_08430.
2. alpha-Isopropylmalate <=> (2R,3S)-3-Isopropylmalate. alpha-Isopropylmalate <=> 2-Isopropylmaleate + H2O (R03968, EC 4.2.1.33). Catalysed by 3-isopropylmalate/(R)-2-methylmalate dehydratase large subunit: A4V09_08500; 3-isopropylmalate/(R)-2-methylmalate dehydratase small subunit: A4V09_08495. Then: (2R,3S)-3-Isopropylmalate <=> 2-Isopropylmaleate + H2O (R04001, EC 4.2.1.33). Catalysed by 3-isopropylmalate/(R)-2-methylmalate dehydratase large subunit: A4V09_08500; 3-isopropylmalate/(R)-2-methylmalate dehydratase small subunit: A4V09_08495.
3. (2R,3S)-3-Isopropylmalate => 4-Methyl-2-oxopentanoate. (2R,3S)-3-Isopropylmalate + NAD+ <=> (2S)-2-Isopropyl-3-oxosuccinate + NADH + H+ (R04426, EC 1.1.1.85). Catalysed by 3-isopropylmalate dehydrogenase: A4V09_04155. Then: 4-Methyl-2-oxopentanoate + CO2 <=> (2S)-2-Isopropyl-3-oxosuccinate (R01652). Non-enzymatic.

dTDP-L-Rha biosynthesis, Glc-1P => dTDP-L-Rha (module M00793, complete in this genome):
1. D-Glucose 1-phosphate <=> dTDP-glucose. dTTP + D-Glucose 1-phosphate <=> Diphosphate + dTDP-glucose (R02328, EC 2.7.7.24). Catalysed by glucose-1-phosphate thymidylyltransferase: A4V09_05330.
2. dTDP-glucose <=> dTDP-4-oxo-6-deoxy-D-glucose. dTDP-glucose <=> dTDP-4-oxo-6-deoxy-D-glucose + H2O (R06513, EC 4.2.1.46). Catalysed by dTDP-glucose 4,6-dehydratase: A4V09_05315.
3. dTDP-4-oxo-6-deoxy-D-glucose <=> dTDP-4-dehydro-beta-L-rhamnose (R06514, EC 5.1.3.13). Catalysed by dTDP-4-dehydrorhamnose 3,5-epimerase: A4V09_02420.
4. dTDP-4-dehydro-beta-L-rhamnose <=> dTDP-L-rhamnose. dTDP-L-rhamnose + NADP+ <=> dTDP-4-dehydro-beta-L-rhamnose + NADPH + H+ (R02777, EC 1.1.1.133). Catalysed by dTDP-4-dehydrorhamnose reductase: A4V09_05325.

Cysteine biosynthesis, serine => cysteine (module M00021, complete in this genome):
1. L-Serine <=> O-Acetyl-L-serine. L-Serine + Acetyl-CoA <=> O-Acetyl-L-serine + CoA (R00586, EC 2.3.1.30). Catalysed by serine O-acetyltransferase: A4V09_12585.
2. O-Acetyl-L-serine + Hydrogen sulfide <=> L-Cysteine. O-Acetyl-L-serine + Hydrogen sulfide <=> L-Cysteine + Acetate (R00897, EC 2.5.1.47). Catalysed by cysteine synthase: A4V09_11440, A4V09_21485.

Histidine biosynthesis, PRPP => histidine (module M00026, partly present):
1. 5-Phospho-alpha-D-ribose 1-diphosphate <=> 1-(5-Phospho-D-ribosyl)-ATP. 1-(5-Phospho-D-ribosyl)-ATP + Diphosphate <=> ATP + 5-Phospho-alpha-D-ribose 1-diphosphate (R01071, EC 2.4.2.17). Catalysed by ATP phosphoribosyltransferase: A4V09_21075; ATP phosphoribosyltransferase regulatory subunit: A4V09_21070.
2. 1-(5-Phospho-D-ribosyl)-ATP <=> Phosphoribosyl-AMP. 1-(5-Phospho-D-ribosyl)-ATP + H2O <=> Phosphoribosyl-AMP + Diphosphate (R04035, EC 3.6.1.31). Catalysed by phosphoribosyl-ATP pyrophosphohydrolase: A4V09_21110.
3. Phosphoribosyl-AMP <=> 5-(5-Phospho-D-ribosylaminoformimino)-1-(5-phosphoribosyl)-imidazole-4-carboxamide. Phosphoribosyl-AMP + H2O <=> 5-(5-Phospho-D-ribosylaminoformimino)-1-(5-phosphoribosyl)-imidazole-4-carboxamide (R04037, EC 3.5.4.19). Catalysed by phosphoribosyl-AMP cyclohydrolase: A4V09_21105.
4. 5-(5-Phospho-D-ribosylaminoformimino)-1-(5-phosphoribosyl)-imidazole-4-carboxamide <=> N-(5'-Phospho-D-1'-ribulosylformimino)-5-amino-1-(5''-phospho-D-ribosyl)-4-imidazolecarboxamide (R04640, EC 5.3.1.16). Catalysed by phosphoribosylformimino-5-aminoimidazole carboxamide ribotide isomerase: A4V09_21095.
5. N-(5'-Phospho-D-1'-ribulosylformimino)-5-amino-1-(5''-phospho-D-ribosyl)-4-imidazolecarboxamide <=> D-erythro-1-(Imidazol-4-yl)glycerol 3-phosphate. N-(5'-Phospho-D-1'-ribulosylformimino)-5-amino-1-(5''-phospho-D-ribosyl)-4-imidazolecarboxamide + L-Glutamine <=> D-erythro-1-(Imidazol-4-yl)glycerol 3-phosphate + 1-(5'-Phosphoribosyl)-5-amino-4-imidazolecarboxamide + L-Glutamate (R04558, EC 4.3.2.10). Catalysed by imidazole glycerol-phosphate synthase subunit HisF: A4V09_21100; imidazole glycerol-phosphate synthase subunit HisH: A4V09_21090.
6. D-erythro-1-(Imidazol-4-yl)glycerol 3-phosphate <=> 3-(Imidazol-4-yl)-2-oxopropyl phosphate. D-erythro-1-(Imidazol-4-yl)glycerol 3-phosphate <=> 3-(Imidazol-4-yl)-2-oxopropyl phosphate + H2O (R03457, EC 4.2.1.19). Catalysed by imidazoleglycerol-phosphate dehydratase: hisB (A4V09_21085).
7. 3-(Imidazol-4-yl)-2-oxopropyl phosphate <=> L-Histidinol phosphate. L-Histidinol phosphate + 2-Oxoglutarate <=> 3-(Imidazol-4-yl)-2-oxopropyl phosphate + L-Glutamate (R03243, EC 2.6.1.9). Catalysed by histidinol-phosphate aminotransferase: A4V09_21080.
8. L-Histidinol phosphate <=> L-Histidinol. L-Histidinol phosphate + H2O <=> L-Histidinol + Orthophosphate (R03013, EC 3.1.3.15). Catalysed by histidinol-phosphatase (PHP family): A4V09_03925.
9. L-Histidinol <=> L-Histidinal. Reaction R03012. No gene is listed for this step.
10. L-Histidinal <=> L-Histidine. Reaction R01163. No gene is listed for this step.

C5 isoprenoid biosynthesis, non-mevalonate pathway (module M00096, partly present):
1. D-Glyceraldehyde 3-phosphate + Pyruvate <=> 1-Deoxy-D-xylulose 5-phosphate. Pyruvate + D-Glyceraldehyde 3-phosphate <=> 1-Deoxy-D-xylulose 5-phosphate + CO2 (R05636, EC 2.2.1.7). Catalysed by 1-deoxy-D-xylulose-5-phosphate synthase: A4V09_03775.
2. 1-Deoxy-D-xylulose 5-phosphate <=> 2-C-Methyl-D-erythritol 4-phosphate. 2-C-Methyl-D-erythritol 4-phosphate + NADP+ <=> 1-Deoxy-D-xylulose 5-phosphate + NADPH + H+ (R05688, EC 1.1.1.267). Catalysed by 1-deoxy-D-xylulose-5-phosphate reductoisomerase: A4V09_04690.
3. 2-C-Methyl-D-erythritol 4-phosphate <=> 4-(Cytidine 5'-diphospho)-2-C-methyl-D-erythritol. 2-C-Methyl-D-erythritol 4-phosphate + CTP <=> 4-(Cytidine 5'-diphospho)-2-C-methyl-D-erythritol + Diphosphate (R05633, EC 2.7.7.60). Catalysed by 2-C-methyl-D-erythritol 4-phosphate cytidylyltransferase: A4V09_00965.
4. 4-(Cytidine 5'-diphospho)-2-C-methyl-D-erythritol <=> 2-Phospho-4-(cytidine 5'-diphospho)-2-C-methyl-D-erythritol. 4-(Cytidine 5'-diphospho)-2-C-methyl-D-erythritol + ATP <=> 2-Phospho-4-(cytidine 5'-diphospho)-2-C-methyl-D-erythritol + ADP (R05634, EC 2.7.1.148). Catalysed by 4-diphosphocytidyl-2-C-methyl-D-erythritol kinase: A4V09_17135.
5. 2-Phospho-4-(cytidine 5'-diphospho)-2-C-methyl-D-erythritol <=> 2-C-Methyl-D-erythritol 2,4-cyclodiphosphate. 2-Phospho-4-(cytidine 5'-diphospho)-2-C-methyl-D-erythritol <=> 2-C-Methyl-D-erythritol 2,4-cyclodiphosphate + CMP (R05637, EC 4.6.1.12). Catalysed by 2-C-methyl-D-erythritol 2,4-cyclodiphosphate synthase: A4V09_12615.
6. 2-C-Methyl-D-erythritol 2,4-cyclodiphosphate <=> 1-Hydroxy-2-methyl-2-butenyl 4-diphosphate. 2-C-Methyl-D-erythritol 2,4-cyclodiphosphate + 2 Reduced ferredoxin <=> 1-Hydroxy-2-methyl-2-butenyl 4-diphosphate + H2O + 2 Oxidized ferredoxin (R08689, EC 1.17.7.1). Catalysed by (E)-4-hydroxy-3-methylbut-2-enyl-diphosphate synthase: A4V09_14770. Alternatively: 1-Hydroxy-2-methyl-2-butenyl 4-diphosphate + H2O + Oxidized flavodoxin <=> 2-C-Methyl-D-erythritol 2,4-cyclodiphosphate + Reduced flavodoxin (R10859, EC 1.17.7.3). Catalysed by (E)-4-hydroxy-3-methylbut-2-enyl-diphosphate synthase: A4V09_14770.
7. 1-Hydroxy-2-methyl-2-butenyl 4-diphosphate <=> Isopentenyl diphosphate. 1-Hydroxy-2-methyl-2-butenyl 4-diphosphate + 2 Reduced ferredoxin + 2 H+ <=> Isopentenyl diphosphate + 2 Oxidized ferredoxin + H2O (R05884, EC 1.17.7.4). Catalysed by 4-hydroxy-3-methylbut-2-en-1-yl diphosphate reductase: A4V09_05910.
8. Isopentenyl diphosphate <=> Dimethylallyl diphosphate. Reaction R01123. No gene is listed for this step.

Shikimate pathway, phosphoenolpyruvate + erythrose-4P => chorismate (module M00022, partly present):
1. Phosphoenolpyruvate + D-Erythrose 4-phosphate <=> 2-Dehydro-3-deoxy-D-arabino-heptonate 7-phosphate. Phosphoenolpyruvate + D-Erythrose 4-phosphate + H2O <=> 2-Dehydro-3-deoxy-D-arabino-heptonate 7-phosphate + Orthophosphate (R01826, EC 2.5.1.54). Catalysed by 3-deoxy-7-phosphoheptulonate synthase: A4V09_03880; 3-deoxy-7-phosphoheptulonate synthase: A4V09_02880, A4V09_22265.
2. 2-Dehydro-3-deoxy-D-arabino-heptonate 7-phosphate <=> 3-Dehydroquinate. 2-Dehydro-3-deoxy-D-arabino-heptonate 7-phosphate <=> 3-Dehydroquinate + Orthophosphate (R03083, EC 4.2.3.4). Catalysed by 3-dehydroquinate synthase: A4V09_06840, A4V09_22185.
3. 3-Dehydroquinate <=> 3-Dehydroshikimate. 3-Dehydroquinate <=> 3-Dehydroshikimate + H2O (R03084, EC 4.2.1.10). Catalysed by 3-dehydroquinate dehydratase I: A4V09_02730; 3-dehydroquinate dehydratase II: A4V09_22170.
4. 3-Dehydroshikimate <=> Shikimate. Reaction R02413. No gene is listed for this step.
5. Shikimate <=> Shikimate 3-phosphate. ATP + Shikimate <=> ADP + Shikimate 3-phosphate (R02412, EC 2.7.1.71). Catalysed by shikimate kinase: A4V09_13610, A4V09_20340.
6. Shikimate 3-phosphate <=> 5-O-(1-Carboxyvinyl)-3-phosphoshikimate. Phosphoenolpyruvate + Shikimate 3-phosphate <=> Orthophosphate + 5-O-(1-Carboxyvinyl)-3-phosphoshikimate (R03460, EC 2.5.1.19). Catalysed by 3-phosphoshikimate 1-carboxyvinyltransferase: A4V09_07955.
7. 5-O-(1-Carboxyvinyl)-3-phosphoshikimate <=> Chorismate. 5-O-(1-Carboxyvinyl)-3-phosphoshikimate <=> Chorismate + Orthophosphate (R01714, EC 4.2.3.5). Catalysed by chorismate synthase: A4V09_17410.

Siroheme biosynthesis, glutamyl-tRNA => siroheme (module M00846, partly present):
1. L-Glutamyl-tRNA(Glu) <=> (S)-4-Amino-5-oxopentanoate. L-Glutamyl-tRNA(Glu) + NADPH + H+ <=> (S)-4-Amino-5-oxopentanoate + tRNA(Glu) + NADP+ (R04109, EC 1.2.1.70). Catalysed by glutamyl-tRNA reductase: A4V09_05630.
2. (S)-4-Amino-5-oxopentanoate <=> 5-Aminolevulinate. 5-Aminolevulinate <=> (S)-4-Amino-5-oxopentanoate (R02272, EC 5.4.3.8). Catalysed by glutamate-1-semialdehyde 2,1-aminomutase: A4V09_05650.
3. 5-Aminolevulinate <=> Porphobilinogen. 2 5-Aminolevulinate <=> Porphobilinogen + 2 H2O (R00036, EC 4.2.1.24). Catalysed by porphobilinogen synthase: A4V09_05645.
4. Porphobilinogen <=> Hydroxymethylbilane. Reaction R00084. No gene is listed for this step.
5. Hydroxymethylbilane <=> Uroporphyrinogen III. Hydroxymethylbilane <=> Uroporphyrinogen III + H2O (R03165, EC 4.2.1.75). Catalysed by uroporphyrinogen III methyltransferase / synthase: A4V09_05640.
6. Uroporphyrinogen III <=> Precorrin 2. 2 S-Adenosyl-L-methionine + Uroporphyrinogen III <=> 2 S-Adenosyl-L-homocysteine + Precorrin 2 (R03194, EC 2.1.1.107). Catalysed by uroporphyrinogen III methyltransferase / synthase: A4V09_05640.
7. Precorrin 2 <=> Sirohydrochlorin. Precorrin 2 + NAD+ <=> Sirohydrochlorin + NADH + H+ (R03947, EC 1.3.1.76). Catalysed by precorrin-2 dehydrogenase: A4V09_05635.
8. Sirohydrochlorin <=> Siroheme. Reaction R02864. No gene is listed for this step.

Threonine biosynthesis, aspartate => homoserine => threonine (module M00018, partly present):
1. L-Aspartate <=> 4-Phospho-L-aspartate. Reaction R00480 (A4V09_04950, A4V09_12110), as in step 1 of module M00527.
2. 4-Phospho-L-aspartate <=> L-Aspartate 4-semialdehyde. Reaction R02291 (A4V09_04395), as in step 2 of module M00527.
3. L-Aspartate 4-semialdehyde <=> L-Homoserine. L-Homoserine + NAD+ <=> L-Aspartate 4-semialdehyde + NADH + H+ (R01773, EC 1.1.1.3). Catalysed by homoserine dehydrogenase: A4V09_10225, A4V09_22760. Alternatively: L-Homoserine + NADP+ <=> L-Aspartate 4-semialdehyde + NADPH + H+ (R01775, EC 1.1.1.3). Catalysed by homoserine dehydrogenase: A4V09_10225, A4V09_22760.
4. L-Homoserine <=> O-Phospho-L-homoserine. Reaction R01771. No gene is listed for this step.
5. O-Phospho-L-homoserine <=> L-Threonine. O-Phospho-L-homoserine + H2O <=> L-Threonine + Orthophosphate (R01466, EC 4.2.3.1). Catalysed by threonine synthase: A4V09_08420.

Trehalose biosynthesis, D-glucose-1P => trehalose (module M00565, partly present):
1. D-Glucose 1-phosphate <=> ADP-glucose. ATP + D-Glucose 1-phosphate <=> Diphosphate + ADP-glucose (R00948, EC 2.7.7.27). Catalysed by glucose-1-phosphate adenylyltransferase: A4V09_16975, A4V09_16980.
2. ADP-glucose <=> Amylose. ADP-glucose + Amylose <=> ADP + Amylose (R02421, EC 2.4.1.21). Catalysed by starch synthase: A4V09_03810.
3. Amylose <=> Starch (R02110, EC 2.4.1.18). Catalysed by 1,4-alpha-glucan branching enzyme: A4V09_04235, A4V09_20795.
4. Starch <=> Maltodextrin. Starch + n H2O <=> (n+1) Maltodextrin (R11261, EC 3.2.1.68). Catalysed by isoamylase: A4V09_09235, A4V09_11555.
5. Maltodextrin <=> 1-alpha-D-[(1->4)-alpha-D-Glucosyl](n-1)-alpha-D-glucopyranoside. Reaction R01824. No gene is listed for this step.
6. 1-alpha-D-[(1->4)-alpha-D-Glucosyl](n-1)-alpha-D-glucopyranoside <=> alpha,alpha-Trehalose. Reaction R11256. No gene is listed for this step.

Ornithine-ammonia cycle (module M00978, partly present):
1. Ammonia <=> L-Glutamine. ATP + L-Glutamate + Ammonia <=> ADP + Orthophosphate + L-Glutamine (R00253, EC 6.3.1.2). Catalysed by glutamine synthetase: A4V09_15430, A4V09_20050, A4V09_20150, A4V09_21605.
2. L-Glutamine <=> Carbamoyl phosphate. 2 ATP + L-Glutamine + HCO3- + H2O <=> 2 ADP + Orthophosphate + L-Glutamate + Carbamoyl phosphate (R00575, EC 6.3.5.5). Catalysed by carbamoyl-phosphate synthase large subunit: A4V09_02550, A4V09_04650, A4V09_17295; carbamoyl-phosphate synthase small subunit: A4V09_02545.
3. Carbamoyl phosphate <=> L-Citrulline. Reaction R01398. No gene is listed for this step.
4. L-Citrulline <=> N-(L-Arginino)succinate. ATP + L-Citrulline + L-Aspartate <=> AMP + Diphosphate + N-(L-Arginino)succinate (R01954, EC 6.3.4.5). Catalysed by argininosuccinate synthase: A4V09_13475.
5. N-(L-Arginino)succinate <=> L-Arginine. N-(L-Arginino)succinate <=> Fumarate + L-Arginine (R01086, EC 4.3.2.1). Catalysed by argininosuccinate lyase: A4V09_04390.
6. L-Arginine <=> CO2 + Ammonia. Reaction R13308. No gene is listed for this step.

Phenylalanine biosynthesis, chorismate => phenylpyruvate => phenylalanine (module M00024, partly present):
1. Chorismate <=> Prephenate (R01715, EC 5.4.99.5). Catalysed by chorismate mutase: A4V09_22755; chorismate mutase / prephenate dehydratase: A4V09_04865.
2. Prephenate <=> Phenylpyruvate. Prephenate <=> Phenylpyruvate + H2O + CO2 (R01373, EC 4.2.1.51). Catalysed by chorismate mutase / prephenate dehydratase: A4V09_04865.
3. Phenylpyruvate <=> L-Phenylalanine. L-Phenylalanine + 2-Oxoglutarate <=> Phenylpyruvate + L-Glutamate (R00694, EC 2.6.1.1, 2.6.1.9). Catalysed by histidinol-phosphate aminotransferase: A4V09_21080; aspartate aminotransferase: A4V09_23090.

C10-C20 isoprenoid biosynthesis, bacteria (module M00364, partly present):
1. Dimethylallyl diphosphate + Isopentenyl diphosphate <=> Geranyl diphosphate. Dimethylallyl diphosphate + Isopentenyl diphosphate <=> Diphosphate + Geranyl diphosphate (R01658, EC 2.5.1.1). Catalysed by geranylgeranyl diphosphate synthase, type II: A4V09_03770.
2. Geranyl diphosphate + Isopentenyl diphosphate <=> trans,trans-Farnesyl diphosphate. Geranyl diphosphate + Isopentenyl diphosphate <=> Diphosphate + trans,trans-Farnesyl diphosphate (R02003, EC 2.5.1.10). Catalysed by geranylgeranyl diphosphate synthase, type II: A4V09_03770.
3. trans,trans-Farnesyl diphosphate + Isopentenyl diphosphate <=> Geranylgeranyl diphosphate. trans,trans-Farnesyl diphosphate + Isopentenyl diphosphate <=> Diphosphate + Geranylgeranyl diphosphate (R02061, EC 2.5.1.29). Catalysed by geranylgeranyl diphosphate synthase, type II: A4V09_03770.

Pantothenate biosynthesis, valine/L-aspartate => pantothenate (module M00119, partly present):
1. L-Valine <=> 3-Methyl-2-oxobutanoic acid. Reaction R01214 (A4V09_11200, A4V09_14785), as in step 5 of module M00019.
2. 3-Methyl-2-oxobutanoic acid <=> 2-Dehydropantoate. 5,10-Methylenetetrahydrofolate + 3-Methyl-2-oxobutanoic acid + H2O <=> Tetrahydrofolate + 2-Dehydropantoate (R01226, EC 2.1.2.11). Catalysed by 3-methyl-2-oxobutanoate hydroxymethyltransferase: A4V09_23285.
3. 2-Dehydropantoate <=> (R)-Pantoate. (R)-Pantoate + NADP+ <=> 2-Dehydropantoate + NADPH + H+ (R02472, EC 1.1.1.169). Catalysed by 2-dehydropantoate 2-reductase: A4V09_04885.
4. New starting compound: L-Aspartate <=> beta-Alanine. Reaction R00489. No gene is listed for this step.
5. (R)-Pantoate + beta-Alanine <=> Pantothenate. Reaction R02473. No gene is listed for this step.

Further reactions:
2-Phosphoglycolate <=> Glycolate. 2-Phosphoglycolate + H2O <=> Glycolate + Orthophosphate (R01334, EC 3.1.3.18). Catalysed by phosphoglycolate phosphatase: A4V09_04635, A4V09_08660, A4V09_09980.
Glyoxylate + L-Glutamate <=> 2-Oxoglutarate + Glycine. Glycine + 2-Oxoglutarate <=> Glyoxylate + L-Glutamate (R00372, EC 2.6.1.-). Catalysed by 2-aminoadipate transaminase: A4V09_06330.
Glycine <=> L-Serine. 5,10-Methylenetetrahydrofolate + Glycine + H2O <=> Tetrahydrofolate + L-Serine (R00945, EC 2.1.2.1). Catalysed by glycine hydroxymethyltransferase: A4V09_16325.
Hydroxypyruvate <=> D-Glycerate. D-Glycerate + NAD+ <=> Hydroxypyruvate + NADH + H+ (R01388, EC 1.1.1.29). Catalysed by glycerate dehydrogenase: A4V09_12475, A4V09_19210.
Riboflavin <=> FMN. ATP + Riboflavin <=> ADP + FMN (R00549, EC 2.7.1.26). Catalysed by riboflavin kinase / FMN adenylyltransferase: A4V09_11640.
FMN <=> FAD. ATP + FMN <=> Diphosphate + FAD (R00161, EC 2.7.7.2). Catalysed by riboflavin kinase / FMN adenylyltransferase: A4V09_11640.
Anthraniloyl-CoA <=> 2-Methylquinolin-4-ol. Anthraniloyl-CoA + 2 Malonyl-CoA <=> 2-Methylquinolin-4-ol + 3 CO2 + 3 CoA (R12049, EC 2.3.1.-). Catalysed by acyl carrier protein: A4V09_03510, A4V09_05070, A4V09_05780, A4V09_13765, A4V09_22205.
Indoleglycerol phosphate <=> Indole. Indoleglycerol phosphate <=> Indole + D-Glyceraldehyde 3-phosphate (R02340, EC 4.2.1.20). Catalysed by tryptophan synthase alpha chain: A4V09_05865; tryptophan synthase beta chain: A4V09_05860; tryptophan synthase beta chain: A4V09_04335, A4V09_10055.
L-Methionine <=> S-Adenosyl-L-methionine. Orthophosphate + Diphosphate + S-Adenosyl-L-methionine <=> ATP + L-Methionine + H2O (R00177, EC 2.5.1.6). Catalysed by S-adenosylmethionine synthetase: A4V09_07350, A4V09_09530, A4V09_20425, A4V09_22260.
2-[(L-Alanin-3-ylcarbamoyl)methyl]-2-hydroxybutanedioate <=> 2-[(2-Aminoethylcarbamoyl)methyl]-2-hydroxybutanedioate. 2-[(L-Alanin-3-ylcarbamoyl)methyl]-2-hydroxybutanedioate <=> 2-[(2-Aminoethylcarbamoyl)methyl]-2-hydroxybutanedioate + CO2 (R12309, EC 4.1.1.117). Catalysed by 2-[(L-alanin-3-ylcarbamoyl)methyl]-2-hydroxybutanedioate decarboxylase: A4V09_07165.
Acetyl-CoA + Oxaloacetate <=> Citrate. Citrate + CoA <=> Acetyl-CoA + H2O + Oxaloacetate (R00351, EC 2.3.3.3, 2.3.3.5). Catalysed by 2-methylcitrate synthase: A4V09_02895; citrate (Re)-synthase: A4V09_07810.
L-Arogenate <=> L-Phenylalanine. L-Arogenate <=> L-Phenylalanine + H2O + CO2 (R00691, EC 4.2.1.51). Catalysed by chorismate mutase / prephenate dehydratase: A4V09_04865.
trans,trans-Farnesyl diphosphate <=> di-trans,poly-cis-Undecaprenyl diphosphate. trans,trans-Farnesyl diphosphate + 8 Isopentenyl diphosphate <=> di-trans,poly-cis-Undecaprenyl diphosphate + 8 Diphosphate (R06447, EC 2.5.1.31). Catalysed by undecaprenyl diphosphate synthase: A4V09_04680.
Acyl-carrier protein + Malonyl-CoA <=> Malonyl-[acyl-carrier protein]. Malonyl-CoA + Acyl-carrier protein <=> CoA + Malonyl-[acyl-carrier protein] (R01626, EC 2.3.1.39). Catalysed by [acyl-carrier-protein] S-malonyltransferase: A4V09_03515.
Acetyl-CoA <=> Malonyl-CoA. ATP + Acetyl-CoA + HCO3- <=> ADP + Orthophosphate + Malonyl-CoA (R00742, EC 6.4.1.2). Catalysed by acetyl-CoA carboxylase, biotin carboxylase subunit: A4V09_03540; acetyl-CoA carboxylase biotin carboxyl carrier protein: A4V09_03530.
Acetaldehyde <=> Acetate. Acetaldehyde + NAD+ + H2O <=> Acetate + NADH + H+ (R00710, EC 1.2.1.3). Catalysed by aldehyde dehydrogenase (NAD+): A4V09_09965.
cis-beta-D-Glucosyl-2-hydroxycinnamate <=> cis-2-Hydroxycinnamate. cis-beta-D-Glucosyl-2-hydroxycinnamate + H2O <=> cis-2-Hydroxycinnamate + D-Glucose (R04998, EC 3.2.1.21). Catalysed by beta-glucosidase: A4V09_02100, A4V09_09430, A4V09_16050, A4V09_16115, A4V09_21990, A4V09_22630; beta-glucosidase: A4V09_17960.
Malonyl-CoA <=> Dodecanoyl-[acyl-carrier protein]. Malonyl-CoA + Acetyl-CoA <=> Dodecanoyl-[acyl-carrier protein] (R11671). Catalysed by 3-oxoacyl-[acyl-carrier protein] reductase: A4V09_03520; [acyl-carrier-protein] S-malonyltransferase: A4V09_03515.
L-Aspartate <=> Oxaloacetate. L-Aspartate + 2-Oxoglutarate <=> Oxaloacetate + L-Glutamate (R00355, EC 2.6.1.1). Catalysed by aspartate aminotransferase: A4V09_23090.
Oxaloacetate <=> Phosphoenolpyruvate. ATP + Oxaloacetate <=> ADP + Phosphoenolpyruvate + CO2 (R00341, EC 4.1.1.49). Catalysed by phosphoenolpyruvate carboxykinase (ATP): A4V09_08415.
Glycerone phosphate <=> sn-Glycerol 1-phosphate. sn-Glycerol 1-phosphate + NAD+ <=> Glycerone phosphate + NADH + H+ (R05679, EC 1.1.1.261). Catalysed by glycerol-1-phosphate dehydrogenase [NAD(P)+]: A4V09_06530.
Glycerone phosphate <=> sn-Glycerol 1-phosphate. sn-Glycerol 1-phosphate + NADP+ <=> Glycerone phosphate + NADPH + H+ (R05680, EC 1.1.1.261). Catalysed by glycerol-1-phosphate dehydrogenase [NAD(P)+]: A4V09_06530.
